1930012.0 (lanl/friendlyNets): Propanoate metabolism
Organism: Christensenellaceae bacterium Phil1
4 reactions and 6 genes.
The model file names no subsystems; reactions are grouped by the subsystem or pathway that their identifiers have in BiGG, VMH, KEGG or MetaCyc, so a group may be only a fragment of its pathway.

1. Propionyladenylate:CoA propionyltransferase (rxn00675_c0), EC 6.2.1.1, 6.2.1.17
   Propionyladenylate + CoA -> AMP + H+ + Propionyl-CoA  (cytosol)
   Genes: MCI7530151.1 or MCI7531096.1 or MCI7531166.1

2. propanoyl-CoA:phosphate propanoyltransferase (rxn00670_c0), EC 2.3.1.-, 2.3.1.222, 2.3.1.8
   Propionyl-CoA + Phosphate <-> Propionyl phosphate + CoA  (cytosol)
   Genes: MCI7530907.1

3. aldose reductase (methylglyoxal) (rxn01832_c0), EC 1.1.1.-
   2-Oxopropanal + NADPH + H+ <-> Acetol + NADP  (cytosol)
   Genes: MCI7529905.1

4. Propane-1,3-diol:NAD+ 1-oxidoreductase (rxn01710_c0), EC 1.1.1.1, 1.1.1.202
   Propanal + NADH + H+ <-> Optal + NAD  (cytosol)
   Genes: MCI7530726.1

Genes: MCI7530907.1, MCI7530151.1, MCI7531096.1, MCI7531166.1, MCI7529905.1, MCI7530726.1